A KEGG organism pathway
Organism: Leptospira biflexa serovar Patoc Patoc 1 (Ames) (Prokaryotes > Bacteria > Spirochaetota > Leptospira)
The steps and any description are KEGG's general ones. This genome's genes are matched to them by orthology.

Reactions
- L-Glutamate => L-Glutamyl 5-phosphate. ATP + L-Glutamate <=> ADP + L-Glutamyl 5-phosphate (R00239, EC 2.7.2.11). Catalysed by glutamate 5-kinase: proB (LBF_1724).
- L-Glutamyl 5-phosphate => L-Glutamate 5-semialdehyde. L-Glutamate 5-semialdehyde + Orthophosphate + NADP+ <=> L-Glutamyl 5-phosphate + NADPH + H+ (R03313, EC 1.2.1.41). Catalysed by glutamate-5-semialdehyde dehydrogenase: proA (LBF_1725).

The pathway described above: Carbapenem biosynthesis - Leptospira biflexa serovar Patoc Patoc 1 (Ames)
KEGG pathway lbf00332
Class: Metabolism > Biosynthesis of other secondary metabolites
